beta-Alanine metabolism in Prochlorococcus marinus (strain AS9601)
Subsystem of Path2Models BMID000000140632, a genome-scale metabolic model of Prochlorococcus marinus (strain AS9601). It holds 2 reactions and 2 genes.
The model assigns no subsystems; reactions are grouped by the KEGG pathway of their KEGG reaction, so a group may be only a fragment of its pathway. Arrows are two-way because the pipeline did not curate directions.

1. S-adenosylmethioninamine:spermidine 3-aminopropyltransferase, EC 2.5.1.16, 2.5.1.22
   H(+) + 5'-S-methyl-5'-thioadenosine + spermine(4+) ⇌ spermidine(3+) + S-adenosylmethioninaminium  (intracellular)
   Genes: A9601_18951
   KEGG R02869

2. (R)-Pantoate:beta-alanine ligase (AMP-forming), EC 6.3.2.1
   H(+) + diphosphate(3-) + AMP + (R)-pantothenate ⇌ beta-alanine zwitterion + ATP + (R)-pantoate  (intracellular)
   Genes: A9601_17991
   KEGG R02473

Genes: A9601_18951, A9601_17991